One subsystem of Path2Models BMID000000141036, a genome-scale metabolic model of Nocardia cyriacigeorgica (strain GUH-2): 3 reactions and 1 gene.
The model assigns no subsystems; reactions are grouped by the KEGG pathway of their KEGG reaction, so a group may be only a fragment of its pathway. Arrows are two-way because the pipeline did not curate directions.

reaction | equation | compartment | EC | gene rule | PMID
R08042 | H2O + 2-hydroxylamino-4,6-dinitrotoluene + 2 NAD(+) <=> 2 H(+) + 2 NADH(2-) + 2,4,6-trinitrotoluene | intracellular | 1.-.-.- | NOCYR_5449 | -
R08017 | 2 H(+) + 2 NADH(2-) + 2,4,6-trinitrotoluene <=> 4-hydroxylamino-2,6-dinitrotoluene + H2O + 2 NAD(+) | intracellular | 1.-.-.- | NOCYR_5449 | -
R08014 | 2 H(+) + 2,4,6-trinitrotoluene + 2 NADPH <=> 4-hydroxylamino-2,6-dinitrotoluene + H2O + 2 NADP(+) | intracellular | 1.-.-.-, 1.7.1.- | NOCYR_5449 | -

Subsystem: Nitrotoluene degradation